filtered-Reactions.tbl (DriesClose/Validation-PaRMMoSaHN): L-cysteine biosynthesis III (from L-homocysteine)
Organism: an organism or community that the file does not name
6 reactions and 3 genes.

1. L-cystathionine cysteine-lyase (deaminating; 2-oxobutanoate-forming), EC 4.4.1.1, 4.2.1.15
   H2O + Cystathionine → NH3 + 2-Oxobutyrate + L-Cysteine  (cytosol)
   Genes: KDHFCO_00490 or KDHFCO_09215 or KDHFCO_11355

2. L-Cysteine hydrogen-sulfide-lyase (deaminating; pyruvate-forming), EC 4.4.1.1, 4.2.1.15
   H2O + L-Cysteine → H+ + Pyruvate + NH3 + H2S  (cytosol)
   Genes: KDHFCO_00490 or KDHFCO_09215 or KDHFCO_11355

3. L-Cystine L-Cysteine-lyase (deaminating), EC 4.4.1.1, 4.2.1.15
   H2O + L-Cystine ⇌ Pyruvate + NH3 + Thiocysteine  (cytosol)
   Genes: KDHFCO_00490 or KDHFCO_09215 or KDHFCO_11355

4. Selenomethionine methanethiol-lyase (deaminating), EC 4.4.1.1, 4.2.1.15
   H2O + Selenomethionine ⇌ NH3 + 2-Oxobutyrate + Methaneselenol  (cytosol)
   Genes: KDHFCO_00490 or KDHFCO_09215 or KDHFCO_11355

5. Selenocystathionine Lysteine-lyase (deaminating), EC 4.4.1.1, 4.2.1.15
   H2O + Selenocystathionine ⇌ NH3 + 2-Oxobutyrate + Selenocysteine  (cytosol)
   Genes: KDHFCO_00490 or KDHFCO_09215 or KDHFCO_11355

6. 2-Aminobut-2-enoate aminohydrolase (spontaneous), EC 4.4.1.1, 4.2.1.15
   H2O + 2-Aminobut-2-enoate → NH3 + 2-Oxobutyrate  (cytosol)
   Genes: KDHFCO_00490 or KDHFCO_09215 or KDHFCO_11355

Genes: KDHFCO_00490, KDHFCO_09215, KDHFCO_11355